Pathway: Sulfur cycle - Streptomyces parvus
KEGG pathway spaz01320
Organism: Streptomyces parvus (Prokaryotes > Bacteria > Actinomycetota > Streptomyces)
Derived from the reference map by orthology, which does not show that the pathway is active here.
Only part of this genome's gene assignments is listed here.
Class: Pathway map

[Reactions]
  Adenylyl sulfate => 3'-Phosphoadenylyl sulfate. ATP + Adenylyl sulfate <=> ADP + 3'-Phosphoadenylyl sulfate (R00509, EC 2.7.1.25). Catalysed by adenylylsulfate kinase: cysC (ABXI76_06300).
